NceranaePA08_1199 (maureencarey/paradigm): Transport
Organism: an organism or community that the file does not name
33 reactions and 9 genes.
The model file names no subsystems; reactions are grouped by the subsystem or pathway that their identifiers have in BiGG, VMH, KEGG or MetaCyc, so a group may be only a fragment of its pathway.

1. Molybdate transport via ABC system, EC 3.6.3.29
   ATP [cytoplasm] + H2O [cytoplasm] + Molybdate [extracellular] => ADP [cytoplasm] + H+ [cytoplasm] + Molybdate [cytoplasm] + Phosphate [cytoplasm]
   Genes: AAJ76_4100013164-t41_1-p1

2. Sulfate transport via ABC system, EC 3.6.3.25
   ATP [cytoplasm] + H2O [cytoplasm] + Sulfate [extracellular] => ADP [cytoplasm] + H+ [cytoplasm] + Phosphate [cytoplasm] + Sulfate [cytoplasm]
   Genes: AAJ76_4100013164-t41_1-p1

3. Thiosulfate transport via ABC system, EC 3.6.3.25
   ATP [cytoplasm] + H2O [cytoplasm] + Thiosulfate [extracellular] => ADP [cytoplasm] + H+ [cytoplasm] + Phosphate [cytoplasm] + Thiosulfate [cytoplasm]
   Genes: AAJ76_4100013164-t41_1-p1

4. D galactose transport in via proton symport
   D-Galactose [extracellular] + H+ [extracellular] => D-Galactose [cytoplasm] + H+ [cytoplasm]
   Genes: AAJ76_50007128-t41_1-p1

5. Iron (III) transport via ABC system, EC 3.6.3.30
   ATP [cytoplasm] + Iron (Fe3+) [extracellular] + H2O [cytoplasm] => ADP [cytoplasm] + Iron (Fe3+) [cytoplasm] + H+ [cytoplasm] + Phosphate [cytoplasm]
   Genes: AAJ76_1000124730-t41_1-p1

6. D-xylose transport in via proton symport
   H+ [extracellular] + D-Xylose [extracellular] => H+ [cytoplasm] + D-Xylose [cytoplasm]
   Genes: AAJ76_50007128-t41_1-p1

7. Na+/K+ Exchanging ATPase, EC 3.6.3.9
   ATP [cytoplasm] + H2O [cytoplasm] + Potassium [extracellular] + Sodium [cytoplasm] => ADP [cytoplasm] + H+ [cytoplasm] + Potassium [cytoplasm] + Sodium [extracellular] + Phosphate [cytoplasm]
   Genes: AAJ76_3500034361-t41_1-p1

8. Calcium efflux  via ABC system, EC 3.6.3.8
   ATP [cytoplasm] + Calcium [cytoplasm] + H2O [cytoplasm] => ADP [cytoplasm] + Calcium [extracellular] + H+ [cytoplasm] + Phosphate [cytoplasm]
   Genes: AAJ76_3500034361-t41_1-p1

9. Ferrichrome transport via ABC system
   ATP [cytoplasm] + Ferrichrome C24H38FeN9O11 [extracellular] + H2O [cytoplasm] => ADP [cytoplasm] + Ferrichrome C24H38FeN9O11 [cytoplasm] + H+ [cytoplasm] + Phosphate [cytoplasm]
   Genes: AAJ76_2600035285-t41_1-p1

10. Cobalt transport via ABC system
   ATP [cytoplasm] + Co2+ [extracellular] + H2O [cytoplasm] => ADP [cytoplasm] + Co2+ [cytoplasm] + H+ [cytoplasm] + Phosphate [cytoplasm]
   Genes: AAJ76_4600014327-t41_1-p1

11. Zinc transport via ABC system, EC 3.6.3.5
   ATP [cytoplasm] + H2O [cytoplasm] + Zinc [extracellular] => ADP [cytoplasm] + H+ [cytoplasm] + Phosphate [cytoplasm] + Zinc [cytoplasm]
   Genes: AAJ76_4600014327-t41_1-p1

12. Iron (II) transport via ABC system
   ATP [cytoplasm] + Fe2+ [extracellular] + H2O [cytoplasm] => ADP [cytoplasm] + Fe2+ [cytoplasm] + H+ [cytoplasm] + Phosphate [cytoplasm]
   Genes: AAJ76_1700022863-t41_1-p1

13. L-arabinose transport via proton symport
   L-Arabinose [extracellular] + H+ [extracellular] => L-Arabinose [cytoplasm] + H+ [cytoplasm]
   Genes: AAJ76_50007128-t41_1-p1

14. D-galactose transport via ABC system, EC 3.6.3.17
   ATP [cytoplasm] + D-Galactose [extracellular] + H2O [cytoplasm] => ADP [cytoplasm] + D-Galactose [cytoplasm] + H+ [cytoplasm] + Phosphate [cytoplasm]

15. L-cysteine transport via ABC system, EC 3.6.3.21
   ATP [cytoplasm] + L-Cysteine [extracellular] + H2O [cytoplasm] => ADP [cytoplasm] + L-Cysteine [cytoplasm] + H+ [cytoplasm] + Phosphate [cytoplasm]

16. Potassium ABC transporter, EC 3.6.3.12, 3.6.3.10
   ATP [cytoplasm] + H2O [cytoplasm] + Potassium [extracellular] => ADP [cytoplasm] + H+ [cytoplasm] + Potassium [cytoplasm] + Phosphate [cytoplasm]

17. Maltohexaose transport via ABC system
   ATP [cytoplasm] + H2O [cytoplasm] + Maltohexaose [extracellular] => ADP [cytoplasm] + H+ [cytoplasm] + Maltohexaose [cytoplasm] + Phosphate [cytoplasm]

18. Maltotriose transport via ABC system, EC 3.6.3
   ATP [cytoplasm] + H2O [cytoplasm] + Maltotriose [extracellular] => ADP [cytoplasm] + H+ [cytoplasm] + Maltotriose [cytoplasm] + Phosphate [cytoplasm]

19. D-glucose transport via ABC system, EC 3.6.3.17
   ATP [cytoplasm] + D-Glucose [extracellular] + H2O [cytoplasm] => ADP [cytoplasm] + D-Glucose [cytoplasm] + H+ [cytoplasm] + Phosphate [cytoplasm]

20. Nickel transport via ABC system, EC 3.6.3.24
   ATP [cytoplasm] + H2O [cytoplasm] + Nickel [extracellular] => ADP [cytoplasm] + H+ [cytoplasm] + Nickel [cytoplasm] + Phosphate [cytoplasm]

21. Maltose transport via ABC system, EC 3.6.3.19
   ATP [cytoplasm] + H2O [cytoplasm] + Maltose [extracellular] => ADP [cytoplasm] + H+ [cytoplasm] + Maltose [cytoplasm] + Phosphate [cytoplasm]

22. Manganese transport in via proton symport
   H+ [extracellular] + Manganese [extracellular] => H+ [cytoplasm] + Manganese [cytoplasm]

23. Magnesium transport via ABC system, EC 3.6.3.2
   ATP [cytoplasm] + H2O [cytoplasm] + Magnesium [extracellular] => ADP [cytoplasm] + H+ [cytoplasm] + Magnesium [cytoplasm] + Phosphate [cytoplasm]

24. ATP synthase three protons for one ATP
   ADP [cytoplasm] + 3 H+ [extracellular] + Phosphate [cytoplasm] => ATP [cytoplasm] + H2O [cytoplasm] + 2 H+ [cytoplasm]

25. Heme transport via ABC system, EC 3.6.3.41
   ATP [cytoplasm] + H2O [cytoplasm] + Protoheme C34H30FeN4O4 [extracellular] => ADP [cytoplasm] + H+ [cytoplasm] + Protoheme C34H30FeN4O4 [cytoplasm] + Phosphate [cytoplasm]

26. Pyrophosphate energized proton pump, EC 3.6.1.1
   H2O [cytoplasm] + Diphosphate [cytoplasm] => H+ [extracellular] + 2 Phosphate [cytoplasm]

27. Protein_t
   protein [cytoplasm] => protein [extracellular]

28. Glucan transport via ATP transporter
   ATP [cytoplasm] + Beta-1,3/1,4-glucan (Barley, n=6, Glc beta1->3,4 Glc) [extracellular] + H2O [cytoplasm] => ADP [cytoplasm] + Beta-1,3/1,4-glucan (Barley, n=6, Glc beta1->3,4 Glc) [cytoplasm] + H+ [cytoplasm] + Phosphate [cytoplasm]

29. L glutamate transport via proton symport  reversible
   L-Glutamate [extracellular] + H+ [extracellular] <=> L-Glutamate [cytoplasm] + H+ [cytoplasm]

30. Copper export via ATPase, EC 3.6.3.4
   ATP [cytoplasm] + Copper [cytoplasm] + H2O [cytoplasm] => ADP [cytoplasm] + Copper [extracellular] + H+ [cytoplasm] + Phosphate [cytoplasm]
   Genes: AAJ76_2300028155-t41_1-p1

31. Copper transport via ABC system, EC 3.6.3.4
   ATP [cytoplasm] + Copper [extracellular] + H2O [cytoplasm] => ADP [cytoplasm] + Copper [cytoplasm] + H+ [cytoplasm] + Phosphate [cytoplasm]
   Genes: AAJ76_2300028155-t41_1-p1

32. CD2abc2, EC 3.6.3.46
   ATP [cytoplasm] + Cadmium [extracellular] + H2O [cytoplasm] => ADP [cytoplasm] + Cadmium [cytoplasm] + H+ [cytoplasm] + Phosphate [cytoplasm]
   Genes: AAJ76_2300028155-t41_1-p1

33. Cadmium transport out via ABC system, EC 3.6.3.3, 3.6.3.46
   ATP [cytoplasm] + Cadmium [cytoplasm] + H2O [cytoplasm] => ADP [cytoplasm] + Cadmium [extracellular] + H+ [cytoplasm] + Phosphate [cytoplasm]
   Genes: AAJ76_1250004041-t41_1-p1 or AAJ76_2300028155-t41_1-p1